Latilactobacillus_curvatus_ELA204092_testmultiplegenomes (TheMEMOLab/SalmonMicrobialGenomeAtlas_SMGA): Reactions with no subsystem
Organism: Latilactobacillus curvatus
6 reactions and 10 genes.

1. ATP synthase (four protons for one ATP) (ATPS4r), EC 3.6.3.14
   ADP [cytosol] + 4 H+ [extracellular space] + phosphate [cytosol] ⇌ ATP [cytosol] + H2O [cytosol] + 3 H+ [cytosol]
   Genes: Latilactobacillus_curvatus_ELA204092__testmultiplegenomes.RAST.CDS.524 or (Latilactobacillus_curvatus_ELA204092__testmultiplegenomes.RAST.CDS.526 and Latilactobacillus_curvatus_ELA204092__testmultiplegenomes.RAST.CDS.529 and Latilactobacillus_curvatus_ELA204092__testmultiplegenomes.RAST.CDS.528 and Latilactobacillus_curvatus_ELA204092__testmultiplegenomes.RAST.CDS.527 and Latilactobacillus_curvatus_ELA204092__testmultiplegenomes.RAST.CDS.530) or Latilactobacillus_curvatus_ELA204092__testmultiplegenomes.RAST.CDS.523

2. Fe2 NAD oxidoreductase (FE2DH)
   2 Fe2+ + H+ + NAD+ ⇌ 2 Fe3+ + NADH  (cytosol)

3. bio1
   0.00280616 10-Formyltetrahydrofolate + 0.00280616 2-Demethylmenaquinone 8 + 0.00280616 5-Methyltetrahydrofolate + 0.00280616 acyl carrier protein + 0.0250106 Peptidoglycan polymer (n subunits) + 0.00280616 Adenosylcobalamin + 0.427934 L-alanine + 0.00280616 S-Adenosyl-L-methionine + 0.246697 L-arginine + 0.200831 L-asparagine + 0.200831 L-aspartate + 40.1102 ATP + 0.00280616 Biotin + 0.00280616 calcium(2+) + 0.00280616 Chloride + 0.0311453 cardiolipin (tetraoctadecanoyl, n-C18:0) + 0.00280616 CoA + 0.00280616 Co2+ + 0.0250106 core oligosaccharide lipid A + 0.0841036 CTP + 0.00280616 Cu2+ + 0.0761465 L-cysteine + 0.0186176 dATP + 0.0134264 dCTP + 0.0134264 dGTP + DNA replication + 0.0186176 dTTP + 0.00280616 FAD + 0.00280616 Fe2+ + 0.00280616 Fe3+ + 0.00280616 FMN + 0.219088 L-glutamine + 0.219088 L-glutamate + 0.50987 Glycine + 0.00280616 Reduced glutathione + 0.135407 GTP + 35.5403 H2O + 0.0792636 L-histidine + 0.241799 L-isoleucine + 0.00280616 potassium + 0.375389 L-leucine + 0.285438 L-lysine + 0.127801 L-methionine + 0.00280616 magnesium + 0.00280616 Mn2+ + 0.00280616 Menaquinone 8 + 0.00280616 NAD+ + 0.00280616 NADP+ + 0.0311453 phosphatidylethanolamine (dioctadecanoyl, n-C18:0) + 0.0311453 Phosphatidylglycerol (dioctadecanoyl, n-C18:0) + 0.154519 L-phenylalanine + 0.00280616 Protoheme + 0.184355 L-proline + Protein biosynthesis + 0.00280616 Putrescine + 0.00280616 Pyridoxal 5-phosphate + 0.00280616 Ubiquinone-8 + 0.00280616 Riboflavin + RNA transcription + 0.179456 L-serine + 0.00280616 Siroheme + 0.00280616 sulfate + 0.00280616 Spermidine + 0.00280616 5,6,7,8-Tetrahydrofolate + 0.00280616 Thiamine diphosphate + 0.211073 L-threonine + 0.0472019 L-tryptophan + 0.120677 L-tyrosine + 0.00280616 UDP-N-acetyl-alpha-D-glucosamine(2-) + 0.0250106 Undecaprenyl diphosphate + 0.0908319 UTP + 0.352233 L-valine + 0.00280616 Zinc → 0.0250106 Peptidoglycan polymer (n-1 subunits) + 40 ADP + 0.00280616 apoprotein + Produced biomass + 0.00280616 Cobinamide + 0.00280616 5,6-Dimethylbenzimidazole + 40 H+ + 39.9972 phosphate + 0.484606 Diphosphate  (cytosol)

4. NADH dehydrogenase (menaquinone-8 & 0 protons) (NADH10)
   H+ + Menaquinone 8 + NADH → Menaquinol 8 + NAD+  (cytosol)
   Genes: Latilactobacillus_curvatus_ELA204092__testmultiplegenomes.RAST.CDS.1696 or Latilactobacillus_curvatus_ELA204092__testmultiplegenomes.RAST.CDS.1129

5. NADH dehydrogenase (ubiquinone-8 ) (NADH5)
   H+ + NADH + Ubiquinone-8 → NAD+ + Ubiquinol-8  (cytosol)
   Genes: Latilactobacillus_curvatus_ELA204092__testmultiplegenomes.RAST.CDS.144 or (Latilactobacillus_curvatus_ELA204092__testmultiplegenomes.RAST.CDS.1696 or Latilactobacillus_curvatus_ELA204092__testmultiplegenomes.RAST.CDS.1129)

6. NADH dehydrogenase (demethylmenaquinone-8 & 0 protons) (NADH9)
   2-Demethylmenaquinone 8 + H+ + NADH → 2-Demethylmenaquinol 8 + NAD+  (cytosol)
   Genes: Latilactobacillus_curvatus_ELA204092__testmultiplegenomes.RAST.CDS.1696 or Latilactobacillus_curvatus_ELA204092__testmultiplegenomes.RAST.CDS.1129